SRR9205718.asm1 (Gibbons-Lab/2021_microbiome_course_data): Anaplerotic Reactions
Organism: an organism or community that the file does not name
5 reactions and 5 genes.
The model file names no subsystems; reactions are grouped by the subsystem or pathway that their identifiers have in BiGG, VMH, KEGG or MetaCyc, so a group may be only a fragment of its pathway.

1. Malic enzyme (NAD), EC 1.1.1.38, 1.1.1.39
   L-Malate + NAD+ → CO2 + NADH + Pyruvate  (cytosol)
   Genes: k141_43_52

2. Malic enzyme (NADP), EC 1.1.1.40
   L-Malate + NADP+ → CO2 + NADPH + Pyruvate  (cytosol)
   Genes: k141_43_52

3. Inorganic diphosphatase, EC 3.6.1.1
   H2O + Diphosphate → H+ + 2 Phosphate  (cytosol)
   Genes: k141_40_189 or k141_87_102 or k141_93_57

4. Inorganic triphosphatase, EC 3.6.1.25
   H2O + Inorganic triphosphate → H+ + Phosphate + Diphosphate  (cytosol)
   Genes: k141_40_189

5. Phosphoenolpyruvate carboxykinase, EC 4.1.1.49
   ATP + Oxaloacetate → ADP + CO2 + Phosphoenolpyruvate  (cytosol)
   Genes: k141_16_413